Gut microbiome atlas model msp_0126: Phenylalanine metabolism
Organism: [Ruminococcus] torques (metagenomic species pangenome msp_0126)
7 reactions.
The model file names no subsystems; reactions are grouped by the subsystem or pathway that their identifiers have in BiGG, VMH, KEGG or MetaCyc, so a group may be only a fragment of its pathway.

1. acetaldehyde:NAD+ oxidoreductase (CoA-acetylating), EC 1.2.1.10
   NAD + CoA + Acetaldehyde => NADH + Acetyl-CoA + H+  (cytosol)

2. L-Phenylalanine:2-oxoglutarate aminotransferase, EC 2.6.1.1, 2.6.1.1, 2.6.1.9, 2.6.1.5, 2.6.1.57, 2.6.1.58, 2.6.1.9
   2-Oxoglutarate + L-Phenylalanine <=> L-Glutamate + Phenylpyruvate  (cytosol)

3. S-Adenosyl-L-methionine:caffeoyl-CoA 3-O-methyltransferase, EC 2.1.1.104
   S-Adenosyl-L-methionine + Caffeoyl-CoA => S-Adenosyl-homocysteine + H+ + Feruloyl-CoA  (cytosol)

4. Phenylpropanoate:NAD+ delta2-oxidoreductase, EC 1.3.1.31
   NADH + H+ + (E)-Cinnamate => NAD + Phenylpropanoate  (cytosol)

5. Phenylglyoxylate:NAD+ oxidoreductase, EC 1.2.1.58
   NAD + CoA + Benzoylformate => NADH + CO2 + Benzoyl-CoA  (cytosol)

6. Phenylacetaldehyde:NAD+ oxidoreductase, EC 1.2.1.39, 1.2.1.5
   NADH + H+ + PACT => H2O + NAD + alpha-Tolualdehyde  (cytosol)

7. Phenylacetate:CoA ligase, EC 6.2.1.30
   ATP + CoA + PACT => PPi + AMP + Phenylacetyl-CoA  (cytosol)